AGORA2 Escherichia coli P0302293 10: Terpenoid backbone biosynthesis
Organism: Escherichia coli P0302293 10
16 reactions and 9 genes.

- Glyceraldehyde 3-phosphate + H+ + Pyruvate -> CO2 + 1-deoxy-D-xylulose 5-phosphate in the cytosol. 1-deoxy-D-xylulose 5-phosphate synthase (EC 4.1.3.37), encoded by 1116079.3.874.peg.
- 1-deoxy-D-xylulose 5-phosphate + H+ + NADPH <-> 2-C-methyl-D-erythritol 4-phosphate + NADP+ in the cytosol. 1-deoxy-D-xylulose reductoisomerase, reversible (EC 1.1.1.267), encoded by ECP030229310_RS03570.
- 2-C-methyl-D-erythritol 4-phosphate + CTP + H+ -> 4-(cytidine 5-diphospho)-2-C-methyl-D-erythritol + Diphosphate in the cytosol. 2-C-methyl-D-erythritol 4-phosphate cytidylyltransferase (EC 2.7.7.60), encoded by ECP030229310_RS17385.
- 4-(cytidine 5-diphospho)-2-C-methyl-D-erythritol + ATP -> 2-phospho-4-(cytidine 5-diphospho)-2-C-methyl-D-erythritol + ADP + H+ in the cytosol. 4-(cytidine 5-diphospho)-2-C-methyl-D-erythritol kinase (EC 2.7.1.148), encoded by ECP030229310_RS09815.
- 2-phospho-4-(cytidine 5-diphospho)-2-C-methyl-D-erythritol -> 2-C-methyl-D-erythritol 2,4-cyclodiphosphate + CMP in the cytosol. 2-C-methyl-D-erythritol 2,4-cyclodiphosphate synthase (EC 4.6.1.12), encoded by ECP030229310_RS17380.
- 2-C-methyl-D-erythritol 2,4-cyclodiphosphate + NADH -> 1-hydroxy-2-methyl-2-(E)-butenyl 4-diphosphate + H2O + NAD+ in the cytosol. 2C-methyl-D-erythritol 2,4 cyclodiphosphate dehydratase (EC 1.17.7.1), encoded by ECP030229310_RS16280.
- 1-hydroxy-2-methyl-2-(E)-butenyl 4-diphosphate + H+ + NADH -> Dimethylallyl diphosphate + H2O + NAD+ in the cytosol. 1-hydroxy-2-methyl-2-(E)-butenyl 4-diphosphate reductase (dmpp) (EC 1.17.1.2), encoded by ECP030229310_RS02830.
- 1-hydroxy-2-methyl-2-(E)-butenyl 4-diphosphate + H+ + NADPH <-> Dimethylallyl diphosphate + H2O + NADP+ in the cytosol. 4-hydroxy-3-methylbut-2-enyl diphosphate reductase (NADP), reversible (EC 1.17.1.2), encoded by ECP030229310_RS02830.
- 1-hydroxy-2-methyl-2-(E)-butenyl 4-diphosphate + H+ + NADH -> H2O + Isopentenyl diphosphate + NAD+ in the cytosol. 1-hydroxy-2-methyl-2-(E)-butenyl 4-diphosphate reductase (ipdp) (EC 1.17.1.2), encoded by ECP030229310_RS02830.
- 2-trans,6-trans,10-trans-geranylgeranyl diphosphate(3-) + Isopentenyl diphosphate -> all-trans-Pentaprenyl diphosphate + Diphosphate in the cytosol. geranylgeranyltranstransferase (EC 2.5.1.81), encoded by ECP030229310_RS19930.
- Isopentenyl diphosphate + all-trans-Pentaprenyl diphosphate -> all-trans-Hexaprenyl diphosphate + Diphosphate in the cytosol. trans-pentaprenyltranstransferase (EC 2.5.1.90), encoded by ECP030229310_RS19930.
- all-trans-Hexaprenyl diphosphate + Isopentenyl diphosphate -> all-trans-Heptaprenyl diphosphate + Diphosphate in the cytosol. trans-hexaprenyltranstransferase (EC 2.5.1.30), encoded by ECP030229310_RS19930.
- all-trans-Heptaprenyl diphosphate + Isopentenyl diphosphate -> all-trans-Octaprenyl diphosphate + Diphosphate in the cytosol. all-trans-Heptaprenyltransferase (EC 2.5.1.90), encoded by ECP030229310_RS19930.
- Farnesyl diphosphate + 4 Isopentenyl diphosphate -> all-trans-Heptaprenyl diphosphate + 4 Diphosphate in the cytosol. prenyl transferase (EC 2.5.1.30), no gene assigned.
- 1-hydroxy-2-methyl-2-(E)-butenyl 4-diphosphate + H+ + NADPH -> H2O + Isopentenyl diphosphate + NADP+ in the cytosol. isopentenyl-diphosphateNAD(P)+ oxidoreductase (EC 1.17.1.2), encoded by ECP030229310_RS02830.
- 4-hydroxybenzoate + all-trans-Nonaprenyl diphosphate; solanesyl diphosphate <-> Nonaprenyl-4-hydroxybenzoate + Diphosphate in the cytosol. solanesyl-diphosphate:4-hydroxybenzoate nonaprenyltransferase, encoded by ECP030229310_RS24160.

Genes: ECP030229310_RS09815, ECP030229310_RS02830, ECP030229310_RS03570, 1116079.3.874.peg, ECP030229310_RS19930, ECP030229310_RS16280, ECP030229310_RS17380, ECP030229310_RS17385, ECP030229310_RS24160